Pentose and glucuronate interconversions in an organism or community that the file does not name
Subsystem of sboModelWorkspacePreProteins (franciscozorrilla/Chalmers-iGEM2018), a genome-scale metabolic model of an organism or community that the file does not name. It holds 15 reactions and 18 genes.

1. alcohol dehydrogenase (glycerol, NADP) (r_0164), EC 1.1.1.-, 1.1.1.21
   D-glyceraldehyde + H+ + NADPH -> glycerol + NADP(+)  (cytoplasm)
   Genes: KQC41035.1 or KQC42888.1 or KQC43471.1 or KQC44632.1 or KQC45555.1
   Note: Reaction included by getModelFromHomology

2. aldehyde dehydrogenase (2-methylbutanol, NADP) (r_0168), EC 1.1.1.-, 1.1.1.2
   2-methylbutanal + H+ + NADPH -> 2-methylbutanol + NADP(+)  (cytoplasm)
   Genes: KQC41035.1 or KQC42065.1 or KQC44632.1 or KQC45188.1 or KQC45555.1
   Note: Reaction included by getModelFromHomology

3. aldehyde dehydrogenase (2-phenylethanol, NADP) (r_0171), EC 1.1.1.2
   H+ + NADPH + phenylacetaldehyde -> 2-phenylethanol + NADP(+)  (cytoplasm)
   Genes: KQC42065.1 or KQC45188.1
   Note: Reaction included by getModelFromHomology

4. aldehyde dehydrogenase (isoamyl alcohol, NADP) (r_0181), EC 1.1.1.2
   3-methylbutanal + H+ + NADPH -> isoamylol + NADP(+)  (cytoplasm)
   Genes: KQC42065.1 or KQC45188.1
   Note: Reaction included by getModelFromHomology

5. aldehyde dehydrogenase (isobutyl alcohol, NADP) (r_0184), EC 1.1.1.2
   H+ + isobutyraldehyde + NADPH -> isobutanol + NADP(+)  (cytoplasm)
   Genes: KQC42065.1 or KQC45188.1
   Note: Reaction included by getModelFromHomology

6. arabinose reductase (r_0205), EC 1.1.1.-, 1.1.1.21
   H+ + L-arabinose + NADPH -> L-arabinitol + NADP(+)  (cytoplasm)
   Genes: KQC42888.1 or KQC43471.1
   Note: Reaction included by getModelFromHomology

7. D-sorbitol dehydrogenase (D-fructose producing) (r_0323), EC 1.1.1.14
   D-glucitol + NAD -> D-fructose + H+ + NADH  (cytoplasm)
   Genes: KQC42193.1 or KQC45183.1
   Note: Reaction included by getModelFromHomology

8. endopolygalacturonase (r_0365), EC 3.2.1.15
   H2O + pectin -> D-galacturonate  (extracellular)
   Genes: KQC42835.1
   Note: Reaction included by getModelFromHomology

9. L-lactaldehyde:NADP+ 1-oxidoreductase (r_0688), EC 1.1.1.-, 1.1.1.21, 1.1.1.265, 1.1.1.283
   H+ + methylglyoxal + NADPH -> (S)-lactaldehyde + NADP(+)  (cytoplasm)
   Genes: KQC41275.1 or KQC42888.1 or KQC43471.1 or KQC43915.1 or KQC44014.1 or KQC44477.1
   Note: Reaction included by getModelFromHomology

10. L-sorbitol dehydrogenase (L-sorbose-producing) (r_0691), EC 1.1.1.14
   L-glucitol + NAD -> H+ + L-sorbose + NADH  (cytoplasm)
   Genes: KQC42193.1 or KQC45183.1
   Note: Reaction included by getModelFromHomology

11. ribulose 5-phosphate 3-epimerase (r_0984), EC 5.1.3.1
   D-ribulose 5-phosphate <-> D-xylulose 5-phosphate  (cytoplasm)
   Genes: KQC43079.1
   Note: Reaction included by getModelFromHomology

12. UTP-glucose-1-phosphate uridylyltransferase (r_1084), EC 2.7.7.9
   D-glucose 1-phosphate + H+ + UTP <-> diphosphate + UDP-D-glucose  (cytoplasm)
   Genes: KQC42663.1 or KQC43584.1
   Note: Reaction included by getModelFromHomology

13. xylose reductase (r_1093), EC 1.1.1.-, 1.1.1.21
   D-xylose + H+ + NADPH -> NADP(+) + xylitol  (cytoplasm)
   Genes: KQC42888.1 or KQC43471.1
   Note: Reaction included by getModelFromHomology

14. xylitol dehydrogenase (D-xyulose-forming) (r_1092), EC 1.1.1.9
   NAD + xylitol -> D-xylulose + H+ + NADH  (cytoplasm)
   Genes: KQC42193.1 or KQC45183.1
   Note: Reaction included by getModelFromHomology

15. xylulokinase (r_1094), EC 2.7.1.17
   ATP + D-xylulose -> ADP + D-xylulose 5-phosphate + H+  (cytoplasm)
   Genes: KQC43706.1
   Note: Reaction included by getModelFromHomology